# Cardiolipin Biosynthesis CL(18:0/20:2(11Z,14Z)/20:4(5Z,8Z,11Z,14Z)/20:2(11Z,14Z)) (SMP0290584)

Organism: Mus musculus
Category: Metabolite Pathway / Metabolic

## Summary
Cardiolipin (CL) is an important component of the inner mitochondrial membrane where it constitutes about 20% of the total lipid composition. It is essential for the optimal function of numerous enzymes that are involved in mitochondrial energy metabolism (Wikipedia). Cardiolipin biosynthesis occurs mainly in the mitochondria, but there also exists an alternative synthesis route for CDP-diacylglycerol that takes place in the endoplasmic reticulum. This second route may supplement this pathway. All membrane-localized enzymes are coloured dark green in the image. First, dihydroxyacetone phosphate (or glycerone phosphate) from glycolysis is used by the cytosolic enzyme glycerol-3-phosphate dehydrogenase [NAD(+)] to synthesize sn-glycerol 3-phosphate. Second, the mitochondrial outer membrane enzyme glycerol-3-phosphate acyltransferase esterifies an acyl-group to the sn-1 position of sn-glycerol 3-phosphate to form 1-acyl-sn-glycerol 3-phosphate (lysophosphatidic acid or LPA). Third, the enzyme 1-acyl-sn-glycerol-3-phosphate acyltransferase converts LPA into phosphatidic acid (PA or 1,2-diacyl-sn-glycerol 3-phosphate) by esterifying an acyl-group to the sn-2 position of the glycerol backbone. PA is then transferred to the inner mitochondrial membrane to continue cardiolipin synthesis. Fourth, magnesium-dependent phosphatidate cytidylyltransferase catalyzes the conversion of PA into CDP-diacylglycerol. Fifth, CDP-diacylglycerol--glycerol-3-phosphate 3-phosphatidyltransferase synthesizes phosphatidylglycerophosphate (PGP). Sixth, phosphatidylglycerophosphatase and protein-tyrosine phosphatase dephosphorylates PGP to form phosphatidylglycerol (PG). Last, cardiolipin synthase catalyzes the synthesis of cardiolipin by transferring a phosphatidyl group from a second CDP-diacylglycerol to PG. It requires a divalent metal cation cofactor.

## Proteins
Glycerol-3-phosphate dehydrogenase [NAD(+)], cytoplasmic (Gpd1, P13707); Glycerol-3-phosphate dehydrogenase [NAD(+)], cytoplasmic (Gpd1, Q5DTS5); 1-Acyl-sn-glycerol-3-phosphate acyltransferase epsilon (Agpat5, Q9D1E8); 1-acyl-sn-glycerol-3-phosphate acyltransferase epsilon (Agpat5, Q8CGN6); Phosphatidate cytidylyltransferase 2 (Cds2, Q99L43); Phosphatidate cytidylyltransferase 2 (Cds2, Q6NSU1); CDP-diacylglycerol--glycerol-3-phosphate 3-phosphatidyltransferase, mitochondrial (Pgs1, Q8BHF7); CDP-diacylglycerol--glycerol-3-phosphate 3-phosphatidyltransferase, mitochondrial (Pgs1, Q8R4R7); Phosphatidylglycerophosphatase and protein-tyrosine phosphatase 1 (Ptpmt1, Q66GT5); Phosphatidylglycerophosphatase and protein-tyrosine phosphatase 1 (Ptpmt1, Q9D622); Glycerol-3-phosphate acyltransferase; Cardiolipin synthase

## Genes in the diagram
Gpam, Crls1

## Metabolites
CDP-DG(20:4(5Z,8Z,11Z,14Z)/20:2(11Z,14Z)); Coenzyme A; Cytidine monophosphate; Cytidine triphosphate; Dihydroxyacetone phosphate; Eicosadienoyl-CoA; Glycerol 3-phosphate; Heptadecanoyl-CoA; Hydrogen Ion; LysoPA(18:0/0:0); NAD; NADH; PA(18:0/20:2(11Z,14Z)); PG(16:0/16:0); Phosphate; Pyrophosphate; Water

## Reactions among these elements
1. Dihydroxyacetone phosphate + NADH => Glycerol 3-phosphate + NAD; enzyme: Glycerol-3-phosphate dehydrogenase [NAD(+)], cytoplasmic (Gpd1)
2. LysoPA(18:0/0:0) + Eicosadienoyl-CoA => Coenzyme A + PA(18:0/20:2(11Z,14Z)); enzyme: 1-Acyl-sn-glycerol-3-phosphate acyltransferase epsilon

## References
PMID 3027100, PMID 3755721, PMID 3015943, PMID 1721057, PMID 16682971, PMID 16141072